Nucleotide salvage pathway in Lachnoclostridium nov ERR2221145
Subsystem of AGORA2 Lachnoclostridium nov ERR2221145, a genome-scale metabolic model of Lachnoclostridium nov ERR2221145, version 2.01. It holds 4 reactions and 3 genes.
Reactions are grouped by the subsystem they have in other AGORA2 strains.

1. Adenine Phosphoribosyltransferase (ADPT), EC 2.4.2.7, 2.4.2.8
   Adenine + 5-Phospho-alpha-D-ribose 1-diphosphate -> AMP + Diphosphate  (cytoplasm)
   Genes: ERR2221145.contigs.RAST.CDS.2283
   Rhea 16612; KEGG R00190; MetaNetX MNXR95482

2. Guanine Phosphoribosyltransferase (GUAPRT), EC 2.4.2.22, 2.4.2.7, 2.4.2.8
   Guanine + 5-Phospho-alpha-D-ribose 1-diphosphate -> GMP + Diphosphate  (cytoplasm)
   Genes: ERR2221145.contigs.RAST.CDS.497
   Rhea 25427; KEGG R01229; MetaNetX MNXR100409

3. Hypoxanthine Phosphoribosyltransferase (Hypoxanthine) (HXPRT), EC 2.4.2.8
   Hypoxanthine + 5-Phospho-alpha-D-ribose 1-diphosphate -> IMP + Diphosphate  (cytoplasm)
   Genes: ERR2221145.contigs.RAST.CDS.497
   Rhea 17976; KEGG R01132; MetaNetX MNXR100752

4. uracil phosphoribosyltransferase (UPPRT), EC 2.4.2.9
   5-Phospho-alpha-D-ribose 1-diphosphate + uracil -> Diphosphate + UMP  (cytoplasm)
   Genes: unknown gene and ERR2221145.contigs.RAST.CDS.6001
   KEGG R00966; MetaNetX MNXR105142